A KEGG organism pathway
Organism: Acetobacter pasteurianus IFO 3283-03 (Prokaryotes > Bacteria > Alphaproteobacteria > Acetobacter)
Derived from the reference map by orthology, which does not show that the pathway is active here.

Reactions:
- 5-Hydroxy-L-tryptophan => Serotonin. 5-Hydroxy-L-tryptophan <=> Serotonin + CO2 (R02701, EC 4.1.1.28). Catalysed by aromatic-L-amino-acid/L-tryptophan decarboxylase: APA03_11090.
- L-Tryptophan => Tryptamine. L-Tryptophan <=> Tryptamine + CO2 (R00685, EC 4.1.1.105, 4.1.1.28). Catalysed by aromatic-L-amino-acid/L-tryptophan decarboxylase: APA03_11090.
- 3-Hydroxyanthranilate => Cinnavalininate. 2 3-Hydroxyanthranilate + 4 Oxygen <=> Cinnavalininate + 2 Superoxide + 2 Hydrogen peroxide + 2 H+ (R02670, EC 1.11.1.6). Catalysed by catalase: APA03_13180.
- Indole-3-acetaldehyde => Indole-3-acetate. Indole-3-acetaldehyde + NAD+ + H2O <=> Indole-3-acetate + NADH + H+ (R02678, EC 1.2.1.3). Catalysed by aldehyde dehydrogenase (NAD+): APA03_20430.
- 3-Indoleacetonitrile => Indole-3-acetate. 3-Indoleacetonitrile + 2 H2O <=> Indole-3-acetate + Ammonia (R03093, EC 3.5.5.1). Catalysed by nitrilase: APA03_41660.
- 2-Oxoadipate => Glutaryl-CoA. 2-Oxoadipate + CoA + NAD+ <=> Glutaryl-CoA + CO2 + NADH + H+ (R01933, EC 1.2.1.-). Catalysed by dihydrolipoyl dehydrogenase: APA03_07680, APA03_12150; 2-oxoglutarate dehydrogenase E2 component (dihydrolipoamide succinyltransferase): APA03_07670.
- 5-Hydroxykynurenine => 5-Hydroxykynurenamine. 5-Hydroxykynurenamine + CO2 <=> 5-Hydroxykynurenine (R04909, EC 4.1.1.28). Catalysed by aromatic-L-amino-acid/L-tryptophan decarboxylase: APA03_11090.
- 5-Hydroxyindoleacetaldehyde => 5-Hydroxyindoleacetate. 5-Hydroxyindoleacetaldehyde + NAD+ + H2O <=> 5-Hydroxyindoleacetate + H+ + NADH (R04903, EC 1.2.1.3). Catalysed by aldehyde dehydrogenase (NAD+): APA03_20430.

The pathway described above: Tryptophan metabolism - Acetobacter pasteurianus IFO 3283-03
KEGG pathway apf00380
Class: Metabolism > Amino acid metabolism
